Biosynthesis of amino acids - Candidatus Caldarchaeum subterraneum
KEGG pathway csu01230
Organism: Candidatus Caldarchaeum subterraneum (Prokaryotes > Archaea > Nitrososphaerota > Caldarchaeum)
Derived from the reference map by orthology, which does not show that the pathway is active here.
Class: Pathway map

Glycolysis, core module involving three-carbon compounds (module M00002, complete in this genome):
(1) Glycerone phosphate <=> D-Glyceraldehyde 3-phosphate. D-Glyceraldehyde 3-phosphate <=> Glycerone phosphate (R01015, EC 5.3.1.1). Catalysed by triosephosphate isomerase (TIM): CSUB_C1425.
(2) D-Glyceraldehyde 3-phosphate <=> 3-Phospho-D-glyceroyl phosphate. D-Glyceraldehyde 3-phosphate + Orthophosphate + NAD+ <=> 3-Phospho-D-glyceroyl phosphate + NADH + H+ (R01061, EC 1.2.1.59). Catalysed by glyceraldehyde-3-phosphate dehydrogenase (NAD(P)+) (phosphorylating): CSUB_C1460. Alternatively: D-Glyceraldehyde 3-phosphate + Orthophosphate + NADP+ <=> 3-Phospho-D-glyceroyl phosphate + NADPH + H+ (R01063, EC 1.2.1.59). Catalysed by glyceraldehyde-3-phosphate dehydrogenase (NAD(P)+) (phosphorylating): CSUB_C1460.
(3) 3-Phospho-D-glyceroyl phosphate <=> 3-Phospho-D-glycerate. ATP + 3-Phospho-D-glycerate <=> ADP + 3-Phospho-D-glyceroyl phosphate (R01512, EC 2.7.2.3). Catalysed by phosphoglycerate kinase: CSUB_C1461.
(4) 3-Phospho-D-glycerate <=> 2-Phospho-D-glycerate. 2-Phospho-D-glycerate <=> 3-Phospho-D-glycerate (R01518, EC 5.4.2.12). Catalysed by 2,3-bisphosphoglycerate-independent phosphoglycerate mutase: CSUB_C1653.
(5) 2-Phospho-D-glycerate <=> Phosphoenolpyruvate. 2-Phospho-D-glycerate <=> Phosphoenolpyruvate + H2O (R00658, EC 4.2.1.11). Catalysed by enolase 1/2/3: CSUB_C0322, CSUB_C0673.
(6) Phosphoenolpyruvate => Pyruvate. ATP + Pyruvate <=> ADP + Phosphoenolpyruvate (R00200, EC 2.7.1.40). Catalysed by pyruvate kinase: CSUB_C0804.

Threonine biosynthesis, aspartate => homoserine => threonine (module M00018, complete in this genome):
(1) L-Aspartate => 4-Phospho-L-aspartate. ATP + L-Aspartate <=> ADP + 4-Phospho-L-aspartate (R00480, EC 2.7.2.4). Catalysed by aspartate kinase: CSUB_C1181, CSUB_C1243.
(2) 4-Phospho-L-aspartate => L-Aspartate 4-semialdehyde. L-Aspartate 4-semialdehyde + Orthophosphate + NADP+ <=> 4-Phospho-L-aspartate + NADPH + H+ (R02291, EC 1.2.1.11). Catalysed by aspartate-semialdehyde dehydrogenase: CSUB_C0894.
(3) L-Aspartate 4-semialdehyde => L-Homoserine. L-Homoserine + NAD+ <=> L-Aspartate 4-semialdehyde + NADH + H+ (R01773, EC 1.1.1.3). Catalysed by homoserine dehydrogenase: CSUB_C1180. Alternatively: L-Homoserine + NADP+ <=> L-Aspartate 4-semialdehyde + NADPH + H+ (R01775, EC 1.1.1.3). Catalysed by homoserine dehydrogenase: CSUB_C1180.
(4) L-Homoserine => O-Phospho-L-homoserine. ATP + L-Homoserine <=> ADP + O-Phospho-L-homoserine (R01771, EC 2.7.1.39). Catalysed by homoserine kinase: CSUB_C1274.
(5) O-Phospho-L-homoserine => L-Threonine. O-Phospho-L-homoserine + H2O <=> L-Threonine + Orthophosphate (R01466, EC 4.2.3.1). Catalysed by threonine synthase: CSUB_C0046, CSUB_C1063, CSUB_C1154, CSUB_C1720.

Lysine biosynthesis, mediated by LysW, 2-aminoadipate => lysine (module M00031, complete in this genome):
(1) L-2-Aminoadipate => LysW-gamma-L-alpha-aminoadipate. L-2-Aminoadipate + alpha-Aminoadipate carrier protein LysW + ATP <=> LysW-gamma-L-alpha-aminoadipate + ADP + Orthophosphate (R09775, EC 6.3.2.43). Catalysed by [lysine-biosynthesis-protein LysW]---L-2-aminoadipate ligase: CSUB_C1306.
(2) LysW-gamma-L-alpha-aminoadipate => LysW-gamma-L-alpha-aminoadipyl 6-phosphate. LysW-gamma-L-alpha-aminoadipate + ATP <=> LysW-gamma-L-alpha-aminoadipyl 6-phosphate + ADP (R09776, EC 2.7.2.17). Catalysed by [amino group carrier protein]-L-2-aminoadipate/L-glutamate 6-kinase: CSUB_C1304.
(3) LysW-gamma-L-alpha-aminoadipyl 6-phosphate => LysW-gamma-L-alpha-aminoadipate 6-semialdehyde. LysW-gamma-L-alpha-aminoadipyl 6-phosphate + NADPH + H+ <=> LysW-gamma-L-alpha-aminoadipate 6-semialdehyde + NADP+ + Orthophosphate (R09777, EC 1.2.1.103). Catalysed by [amino group carrier protein]-6-phospho-L-2-aminoadipate/5-phospho-L-glutamate reductase: CSUB_C1303.
(4) LysW-gamma-L-alpha-aminoadipate 6-semialdehyde => LysW-gamma-L-lysine. LysW-gamma-L-alpha-aminoadipate 6-semialdehyde + L-Glutamate <=> LysW-gamma-L-lysine + 2-Oxoglutarate (R09778, EC 2.6.1.118). Catalysed by [amino-group carrier protein]-gamma-(L-lysyl/L-ornithyl)-L-glutamate aminotransferase: CSUB_C1307.
(5) LysW-gamma-L-lysine => L-Lysine. LysW-gamma-L-lysine + H2O <=> L-Lysine + alpha-Aminoadipate carrier protein LysW (R09779, EC 3.5.1.130). Catalysed by [amino group carrier protein]-lysine/ornithine hydrolase: CSUB_C1309.

Ornithine biosynthesis, mediated by LysW, glutamate => ornithine (module M00763, complete in this genome):
(1) L-Glutamate => LysW-L-glutamate. L-Glutamate + alpha-Aminoadipate carrier protein LysW + ATP <=> LysW-L-glutamate + ADP + Orthophosphate (R10929, EC 6.3.2.60). Catalysed by glutamate---[amino group carrier protein] ligase: CSUB_C0076.
(2) LysW-L-glutamate => LysW-L-glutamyl 5-phosphate. LysW-L-glutamate + ATP <=> LysW-L-glutamyl 5-phosphate + ADP (R10930, EC 2.7.2.19). Catalysed by [amino group carrier protein]-L-2-aminoadipate/L-glutamate 6-kinase: CSUB_C1304.
(3) LysW-L-glutamyl 5-phosphate => LysW-L-glutamate 5-semialdehyde. LysW-L-glutamyl 5-phosphate + NADPH + H+ <=> LysW-L-glutamate 5-semialdehyde + NADP+ + Orthophosphate (R10931, EC 1.2.1.106). Catalysed by [amino group carrier protein]-6-phospho-L-2-aminoadipate/5-phospho-L-glutamate reductase: CSUB_C1303.
(4) LysW-L-glutamate 5-semialdehyde => LysW-L-ornithine. LysW-L-glutamate 5-semialdehyde + L-Glutamate <=> LysW-L-ornithine + 2-Oxoglutarate (R10932, EC 2.6.1.-). Catalysed by [amino-group carrier protein]-gamma-(L-lysyl/L-ornithyl)-L-glutamate aminotransferase: CSUB_C1307.
(5) LysW-L-ornithine => L-Ornithine. LysW-L-ornithine + H2O <=> L-Ornithine + alpha-Aminoadipate carrier protein LysW (R10933, EC 3.5.1.132). Catalysed by [amino group carrier protein]-lysine/ornithine hydrolase: CSUB_C1309.

Citrate cycle, first carbon oxidation, oxaloacetate => 2-oxoglutarate (module M00010, complete in this genome):
(1) Oxaloacetate + Acetyl-CoA => Citrate. Citrate + CoA <=> Acetyl-CoA + H2O + Oxaloacetate (R00351, EC 2.3.3.1, 2.3.3.5). Catalysed by citrate synthase: CSUB_C0888, CSUB_C1647.
(2) Citrate => Isocitrate. Citrate <=> cis-Aconitate + H2O (R01325, EC 4.2.1.3). Catalysed by aconitate hydratase: CSUB_C0779. Then: Isocitrate <=> cis-Aconitate + H2O (R01900, EC 4.2.1.3). Catalysed by aconitate hydratase: CSUB_C0779. Alternatively: Citrate <=> Isocitrate (R01324, EC 4.2.1.3). Catalysed by aconitate hydratase: CSUB_C0779.
(3) Isocitrate => 2-Oxoglutarate. Isocitrate + NAD+ <=> 2-Oxoglutarate + CO2 + NADH + H+ (R00709, EC 1.1.1.41). Catalysed by isocitrate dehydrogenase (NAD+): CSUB_C0763.

Arginine biosynthesis, ornithine => arginine (module M00844, complete in this genome):
(1) Carbamoyl phosphate + L-Ornithine => L-Citrulline. Carbamoyl phosphate + L-Ornithine <=> Orthophosphate + L-Citrulline (R01398, EC 2.1.3.3). Catalysed by ornithine carbamoyltransferase: CSUB_C0153.
(2) L-Citrulline + L-Aspartate => N-(L-Arginino)succinate. ATP + L-Citrulline + L-Aspartate <=> AMP + Diphosphate + N-(L-Arginino)succinate (R01954, EC 6.3.4.5). Catalysed by argininosuccinate synthase: CSUB_C1311.
(3) N-(L-Arginino)succinate => L-Arginine + Fumarate. N-(L-Arginino)succinate <=> Fumarate + L-Arginine (R01086, EC 4.3.2.1). Catalysed by argininosuccinate lyase: CSUB_C1310.

Valine/isoleucine biosynthesis, pyruvate => valine / 2-oxobutanoate => isoleucine (module M00019, partly present):
(1) Pyruvate => (S)-2-Acetolactate. (S)-2-Acetolactate + CO2 <=> 2 Pyruvate (R00226, EC 2.2.1.6). Catalysed by acetolactate synthase I/II/III large subunit: CSUB_C0816, CSUB_C1740.
(2) (S)-2-Acetolactate <=> 3-Hydroxy-3-methyl-2-oxobutanoic acid (R05071, EC 1.1.1.86). Catalysed by ketol-acid reductoisomerase: CSUB_C0814.
(3) 3-Hydroxy-3-methyl-2-oxobutanoic acid => (R)-2,3-Dihydroxy-3-methylbutanoate. (R)-2,3-Dihydroxy-3-methylbutanoate + NADP+ <=> 3-Hydroxy-3-methyl-2-oxobutanoic acid + NADPH + H+ (R04440, EC 1.1.1.86). Catalysed by ketol-acid reductoisomerase: CSUB_C0814.
- Alternative to steps 2-3: (S)-2-Acetolactate => (R)-2,3-Dihydroxy-3-methylbutanoate. (R)-2,3-Dihydroxy-3-methylbutanoate + NADP+ <=> (S)-2-Acetolactate + NADPH + H+ (R04439, EC 1.1.1.86). Catalysed by ketol-acid reductoisomerase: CSUB_C0814.
(4) (R)-2,3-Dihydroxy-3-methylbutanoate => 3-Methyl-2-oxobutanoic acid. (R)-2,3-Dihydroxy-3-methylbutanoate <=> 3-Methyl-2-oxobutanoic acid + H2O (R04441, EC 4.2.1.9). Catalysed by dihydroxy-acid dehydratase: CSUB_C0128.
(5) 3-Methyl-2-oxobutanoic acid <=> L-Valine. L-Valine + 2-Oxoglutarate <=> 3-Methyl-2-oxobutanoic acid + L-Glutamate (R01214, EC 2.6.1.42). Catalysed by branched-chain amino acid aminotransferase: CSUB_C1252.
(6) New starting compound: 2-Oxobutanoate => (S)-2-Aceto-2-hydroxybutanoate. Pyruvate + 2-Oxobutanoate <=> (S)-2-Aceto-2-hydroxybutanoate + CO2 (R08648, EC 2.2.1.6). Catalysed by acetolactate synthase I/II/III large subunit: CSUB_C0816, CSUB_C1740.
(7) (S)-2-Aceto-2-hydroxybutanoate <=> (R)-3-Hydroxy-3-methyl-2-oxopentanoate (R05069, EC 1.1.1.86). Catalysed by ketol-acid reductoisomerase: CSUB_C0814.
(8) (R)-3-Hydroxy-3-methyl-2-oxopentanoate => (R)-2,3-Dihydroxy-3-methylpentanoate. (R)-2,3-Dihydroxy-3-methylpentanoate + NADP+ <=> (R)-3-Hydroxy-3-methyl-2-oxopentanoate + NADPH + H+ (R05068, EC 1.1.1.86). Catalysed by ketol-acid reductoisomerase: CSUB_C0814.
(9) (R)-2,3-Dihydroxy-3-methylpentanoate => (S)-3-Methyl-2-oxopentanoic acid. (R)-2,3-Dihydroxy-3-methylpentanoate <=> (S)-3-Methyl-2-oxopentanoic acid + H2O (R05070, EC 4.2.1.9). Catalysed by dihydroxy-acid dehydratase: CSUB_C0128.
(10) (S)-3-Methyl-2-oxopentanoic acid <=> L-Isoleucine. L-Isoleucine + 2-Oxoglutarate <=> (S)-3-Methyl-2-oxopentanoic acid + L-Glutamate (R02199, EC 2.6.1.42). Catalysed by branched-chain amino acid aminotransferase: CSUB_C1252.

Histidine biosynthesis, PRPP => histidine (module M00026, partly present):
(1) 5-Phospho-alpha-D-ribose 1-diphosphate => 1-(5-Phospho-D-ribosyl)-ATP. 1-(5-Phospho-D-ribosyl)-ATP + Diphosphate <=> ATP + 5-Phospho-alpha-D-ribose 1-diphosphate (R01071, EC 2.4.2.17). Catalysed by ATP phosphoribosyltransferase: CSUB_C1116.
(2) 1-(5-Phospho-D-ribosyl)-ATP => Phosphoribosyl-AMP. Reaction R04035. No gene is listed for this step.
(3) Phosphoribosyl-AMP => 5-(5-Phospho-D-ribosylaminoformimino)-1-(5-phosphoribosyl)-imidazole-4-carboxamide. Phosphoribosyl-AMP + H2O <=> 5-(5-Phospho-D-ribosylaminoformimino)-1-(5-phosphoribosyl)-imidazole-4-carboxamide (R04037, EC 3.5.4.19). Catalysed by phosphoribosyl-AMP cyclohydrolase: CSUB_C1118.
(4) 5-(5-Phospho-D-ribosylaminoformimino)-1-(5-phosphoribosyl)-imidazole-4-carboxamide <=> N-(5'-Phospho-D-1'-ribulosylformimino)-5-amino-1-(5''-phospho-D-ribosyl)-4-imidazolecarboxamide (R04640, EC 5.3.1.16). Catalysed by phosphoribosyl isomerase A: CSUB_C1120.
(5) N-(5'-Phospho-D-1'-ribulosylformimino)-5-amino-1-(5''-phospho-D-ribosyl)-4-imidazolecarboxamide => D-erythro-1-(Imidazol-4-yl)glycerol 3-phosphate. N-(5'-Phospho-D-1'-ribulosylformimino)-5-amino-1-(5''-phospho-D-ribosyl)-4-imidazolecarboxamide + L-Glutamine <=> D-erythro-1-(Imidazol-4-yl)glycerol 3-phosphate + 1-(5'-Phosphoribosyl)-5-amino-4-imidazolecarboxamide + L-Glutamate (R04558, EC 4.3.2.10). Catalysed by imidazole glycerol-phosphate synthase subunit HisF: CSUB_C1119; imidazole glycerol-phosphate synthase subunit HisH: CSUB_C1117.
(6) D-erythro-1-(Imidazol-4-yl)glycerol 3-phosphate => 3-(Imidazol-4-yl)-2-oxopropyl phosphate. D-erythro-1-(Imidazol-4-yl)glycerol 3-phosphate <=> 3-(Imidazol-4-yl)-2-oxopropyl phosphate + H2O (R03457, EC 4.2.1.19). Catalysed by imidazoleglycerol-phosphate dehydratase: CSUB_C1115.
(7) 3-(Imidazol-4-yl)-2-oxopropyl phosphate => L-Histidinol phosphate. L-Histidinol phosphate + 2-Oxoglutarate <=> 3-(Imidazol-4-yl)-2-oxopropyl phosphate + L-Glutamate (R03243, EC 2.6.1.9). Catalysed by histidinol-phosphate aminotransferase: CSUB_C1668.
(8) L-Histidinol phosphate => L-Histidinol. Reaction R03013. No gene is listed for this step.
(9) L-Histidinol => L-Histidinal. L-Histidinol + NAD+ <=> L-Histidinal + NADH + H+ (R03012, EC 1.1.1.23). Catalysed by histidinol dehydrogenase: CSUB_C0831.
(10) L-Histidinal => L-Histidine. L-Histidinal + H2O + NAD+ <=> L-Histidine + NADH + H+ (R01163, EC 1.1.1.23). Catalysed by histidinol dehydrogenase: CSUB_C0831.

Shikimate pathway, phosphoenolpyruvate + erythrose-4P => chorismate (module M00022, partly present):
(1) Phosphoenolpyruvate + D-Erythrose 4-phosphate => 2-Dehydro-3-deoxy-D-arabino-heptonate 7-phosphate. Reaction R01826. No gene is listed for this step.
(2) 2-Dehydro-3-deoxy-D-arabino-heptonate 7-phosphate => 3-Dehydroquinate. Reaction R03083. No gene is listed for this step.
(3) 3-Dehydroquinate => 3-Dehydroshikimate. 3-Dehydroquinate <=> 3-Dehydroshikimate + H2O (R03084, EC 4.2.1.10). Catalysed by 3-dehydroquinate dehydratase I: CSUB_C0897.
(4) 3-Dehydroshikimate => Shikimate. Reaction R02413. No gene is listed for this step.
(5) Shikimate => Shikimate 3-phosphate. ATP + Shikimate <=> ADP + Shikimate 3-phosphate (R02412, EC 2.7.1.71). Catalysed by shikimate kinase: CSUB_C0899.
(6) Shikimate 3-phosphate => 5-O-(1-Carboxyvinyl)-3-phosphoshikimate. Phosphoenolpyruvate + Shikimate 3-phosphate <=> Orthophosphate + 5-O-(1-Carboxyvinyl)-3-phosphoshikimate (R03460, EC 2.5.1.19). Catalysed by 3-phosphoshikimate 1-carboxyvinyltransferase: CSUB_C0900.
(7) 5-O-(1-Carboxyvinyl)-3-phosphoshikimate => Chorismate. 5-O-(1-Carboxyvinyl)-3-phosphoshikimate <=> Chorismate + Orthophosphate (R01714, EC 4.2.3.5). Catalysed by chorismate synthase: CSUB_C1416.

Tryptophan biosynthesis, chorismate => tryptophan (module M00023, partly present):
(1) Chorismate => Anthranilate. Reaction R00985 or R00986. No gene is listed for this step.
(2) Anthranilate => N-(5-Phospho-D-ribosyl)anthranilate. N-(5-Phospho-D-ribosyl)anthranilate + Diphosphate <=> Anthranilate + 5-Phospho-alpha-D-ribose 1-diphosphate (R01073, EC 2.4.2.18). Catalysed by anthranilate phosphoribosyltransferase: CSUB_C0925.
(3) N-(5-Phospho-D-ribosyl)anthranilate <=> 1-(2-Carboxyphenylamino)-1-deoxy-D-ribulose 5-phosphate (R03509, EC 5.3.1.24). Catalysed by phosphoribosylanthranilate isomerase: CSUB_C0927; phosphoribosyl isomerase A: CSUB_C1120.
(4) 1-(2-Carboxyphenylamino)-1-deoxy-D-ribulose 5-phosphate => Indoleglycerol phosphate. 1-(2-Carboxyphenylamino)-1-deoxy-D-ribulose 5-phosphate <=> Indoleglycerol phosphate + CO2 + H2O (R03508, EC 4.1.1.48). Catalysed by indole-3-glycerol phosphate synthase: CSUB_C0926.
(5) Indoleglycerol phosphate => L-Tryptophan. L-Serine + Indoleglycerol phosphate <=> L-Tryptophan + D-Glyceraldehyde 3-phosphate + H2O (R02722, EC 4.2.1.20). Catalysed by tryptophan synthase alpha chain: CSUB_C0929; tryptophan synthase beta chain: CSUB_C0928, CSUB_C1338.

Arginine biosynthesis, glutamate => acetylcitrulline => arginine (module M00845, partly present):
(1) L-Glutamate => N-Acetyl-L-glutamate. Reaction R00259. No gene is listed for this step.
(2) N-Acetyl-L-glutamate => N-Acetyl-L-glutamate 5-phosphate. Reaction R02649. No gene is listed for this step.
(3) N-Acetyl-L-glutamate 5-phosphate => N-Acetyl-L-glutamate 5-semialdehyde. Reaction R03443. No gene is listed for this step.
(4) N-Acetyl-L-glutamate 5-semialdehyde => N-Acetylornithine. Reaction R02283. No gene is listed for this step.
(5) N-Acetylornithine + Carbamoyl phosphate => N-Acetyl-L-citrulline. Carbamoyl phosphate + N-Acetylornithine <=> Orthophosphate + N-Acetyl-L-citrulline (R07245, EC 2.1.3.9). Catalysed by N-acetylornithine carbamoyltransferase: CSUB_C1718.
(6) N-Acetyl-L-citrulline => L-Citrulline. N-Acetyl-L-citrulline + H2O <=> Acetate + L-Citrulline (R09107, EC 3.5.1.16). Catalysed by acetylornithine deacetylase: CSUB_C0566, CSUB_C1048.
(7) L-Citrulline + L-Aspartate => N-(L-Arginino)succinate. Reaction R01954 (CSUB_C1311), as in step 2 of module M00844.
(8) N-(L-Arginino)succinate => L-Arginine + Fumarate. Reaction R01086 (CSUB_C1310), as in step 3 of module M00844.

Isoleucine biosynthesis, pyruvate => 2-oxobutanoate (module M00535, partly present):
(1) Pyruvate => (R)-2-Methylmalate. Reaction R07399. No gene is listed for this step.
(2) (R)-2-Methylmalate => 2-Methylmaleate. (R)-2-Methylmalate <=> 2-Methylmaleate + H2O (R03896, EC 4.2.1.35). Catalysed by 3-isopropylmalate/(R)-2-methylmalate dehydratase large subunit: CSUB_C0606; 3-isopropylmalate/(R)-2-methylmalate dehydratase small subunit: CSUB_C0812.
(3) 2-Methylmaleate => D-erythro-3-Methylmalate. 2-Methylmaleate + H2O <=> D-erythro-3-Methylmalate (R03898, EC 4.2.1.35). Catalysed by 3-isopropylmalate/(R)-2-methylmalate dehydratase large subunit: CSUB_C0606; 3-isopropylmalate/(R)-2-methylmalate dehydratase small subunit: CSUB_C0812.
(4) D-erythro-3-Methylmalate => 2-Oxobutanoate. 2-Oxobutanoate + CO2 + NADH + H+ <=> D-erythro-3-Methylmalate + NAD+ (R00994, EC 1.1.1.85). Catalysed by 3-isopropylmalate dehydrogenase: CSUB_C1275.

Further reactions:
- N-Succinyl-LL-2,6-diaminoheptanedioate => LL-2,6-Diaminoheptanedioate. N-Succinyl-LL-2,6-diaminoheptanedioate + H2O <=> Succinate + LL-2,6-Diaminoheptanedioate (R02734, EC 3.5.1.18). Catalysed by succinyl-diaminopimelate desuccinylase: CSUB_C0841.
- L-Homocysteine => L-Methionine. 5-Methyltetrahydropteroyltri-L-glutamate + L-Homocysteine <=> Tetrahydropteroyltri-L-glutamate + L-Methionine (R04405, EC 2.1.1.14). Catalysed by 5-methyltetrahydropteroyltriglutamate--homocysteine methyltransferase: CSUB_C0459, CSUB_C0460.
- L-Threonine => 2-Oxobutanoate. L-Threonine <=> 2-Oxobutanoate + Ammonia (R00996, EC 4.3.1.19). Catalysed by threonine dehydratase: CSUB_C0107.
- L-Methionine => S-Adenosyl-L-methionine. Orthophosphate + Diphosphate + S-Adenosyl-L-methionine <=> ATP + L-Methionine + H2O (R00177, EC 2.5.1.6). Catalysed by S-adenosylmethionine synthetase: CSUB_C1216.
- N-Acetylornithine => L-Ornithine. N-Acetylornithine + H2O <=> Acetate + L-Ornithine (R00669, EC 3.5.1.16). Catalysed by acetylornithine deacetylase: CSUB_C0566, CSUB_C1048.
- D-Ribulose 5-phosphate <=> D-Ribose 5-phosphate. D-Ribose 5-phosphate <=> D-Ribulose 5-phosphate (R01056, EC 5.3.1.6). Catalysed by ribose 5-phosphate isomerase A: CSUB_C0167.
- D-Fructose 1,6-bisphosphate <=> D-Glyceraldehyde 3-phosphate. D-Fructose 1,6-bisphosphate <=> Glycerone phosphate + D-Glyceraldehyde 3-phosphate (R01068, EC 4.1.2.13). Catalysed by fructose 1,6-bisphosphate aldolase/phosphatase: CSUB_C0355; fructose-bisphosphate aldolase / 2-amino-3,7-dideoxy-D-threo-hept-6-ulosonate synthase: CSUB_C0867, CSUB_C0895.
- 3-Phospho-D-glycerate <=> 3-Phosphonooxypyruvate. 3-Phospho-D-glycerate + NAD+ <=> 3-Phosphonooxypyruvate + NADH + H+ (R01513, EC 1.1.1.95). Catalysed by D-3-phosphoglycerate dehydrogenase / 2-oxoglutarate reductase: CSUB_C0253.
- Prephenate => Phenylpyruvate. Prephenate <=> Phenylpyruvate + H2O + CO2 (R01373, EC 4.2.1.51). Catalysed by prephenate dehydratase: CSUB_C0131.
- Phenylpyruvate => L-Phenylalanine. L-Phenylalanine + 2-Oxoglutarate <=> Phenylpyruvate + L-Glutamate (R00694, EC 2.6.1.1, 2.6.1.9). Catalysed by aspartate aminotransferase: CSUB_C0393; histidinol-phosphate aminotransferase: CSUB_C1668.
- Prephenate => 3-(4-Hydroxyphenyl)pyruvate. Prephenate + NAD+ <=> 3-(4-Hydroxyphenyl)pyruvate + CO2 + NADH + H+ (R01728, EC 1.3.1.12). Catalysed by prephenate dehydrogenase: CSUB_C0394.
- 3-(4-Hydroxyphenyl)pyruvate => L-Tyrosine. L-Tyrosine + 2-Oxoglutarate <=> 3-(4-Hydroxyphenyl)pyruvate + L-Glutamate (R00734, EC 2.6.1.1, 2.6.1.9). Catalysed by aspartate aminotransferase: CSUB_C0393; histidinol-phosphate aminotransferase: CSUB_C1668.
- L-Arogenate => L-Phenylalanine. L-Arogenate <=> L-Phenylalanine + H2O + CO2 (R00691, EC 4.2.1.51). Catalysed by prephenate dehydratase: CSUB_C0131.
- O-Acetyl-L-serine + Hydrogen sulfide => L-Cysteine. O-Acetyl-L-serine + Hydrogen sulfide <=> L-Cysteine + Acetate (R00897, EC 2.5.1.47). Catalysed by cysteine synthase: CSUB_C1722.
- D-Ribose 5-phosphate => 5-Phospho-alpha-D-ribose 1-diphosphate. ATP + D-Ribose 5-phosphate <=> AMP + 5-Phospho-alpha-D-ribose 1-diphosphate (R01049, EC 2.7.6.1). Catalysed by ribose-phosphate pyrophosphokinase: CSUB_C1071.
- 3-Methyl-2-oxobutanoic acid => alpha-Isopropylmalate. alpha-Isopropylmalate + CoA <=> Acetyl-CoA + 3-Methyl-2-oxobutanoic acid + H2O (R01213, EC 2.3.3.13). Catalysed by 2-isopropylmalate synthase: CSUB_C0817, CSUB_C1036.
- alpha-Isopropylmalate => (2R,3S)-3-Isopropylmalate. (2R,3S)-3-Isopropylmalate <=> alpha-Isopropylmalate (R10170, EC 4.2.1.33). Catalysed by 3-isopropylmalate/(R)-2-methylmalate dehydratase large subunit: CSUB_C0606; 3-isopropylmalate/(R)-2-methylmalate dehydratase small subunit: CSUB_C0812.
- (2R,3S)-3-Isopropylmalate => 4-Methyl-2-oxopentanoate. (2R,3S)-3-Isopropylmalate + NAD+ <=> 4-Methyl-2-oxopentanoate + CO2 + NADH + H+ (R10052, EC 1.1.1.85). Catalysed by 3-isopropylmalate dehydrogenase: CSUB_C1275.
- L-Aspartate <=> Oxaloacetate. L-Aspartate + 2-Oxoglutarate <=> Oxaloacetate + L-Glutamate (R00355, EC 2.6.1.1). Catalysed by aspartate aminotransferase: CSUB_C0393.
- L-Aspartate => L-Asparagine. ATP + L-Aspartate + L-Glutamine + H2O <=> AMP + Diphosphate + L-Asparagine + L-Glutamate (R00578, EC 6.3.5.4). Catalysed by asparagine synthase (glutamine-hydrolysing): CSUB_C0307.
- L-Glutamate => L-Glutamine. ATP + L-Glutamate + Ammonia <=> ADP + Orthophosphate + L-Glutamine (R00253, EC 6.3.1.2). Catalysed by glutamine synthetase: CSUB_C0113.
- Glycine <=> L-Serine. 5,10-Methylenetetrahydrofolate + Glycine + H2O <=> Tetrahydrofolate + L-Serine (R00945, EC 2.1.2.1). Catalysed by glycine hydroxymethyltransferase: CSUB_C1396, CSUB_C1628.
- L-Serine => Pyruvate. L-Serine <=> Pyruvate + Ammonia (R00220, EC 4.3.1.19). Catalysed by threonine dehydratase: CSUB_C0107.
- O-Phospho-L-serine => L-Cysteine. O-Phospho-L-serine + Hydrogen sulfide <=> L-Cysteine + Orthophosphate (R07274, EC 2.5.1.47). Catalysed by cysteine synthase: CSUB_C1722.
- O-Acetyl-L-serine => S-Sulfo-L-cysteine. O-Acetyl-L-serine + Thiosulfate <=> S-Sulfo-L-cysteine + Acetate (R03132, EC 2.5.1.144). Catalysed by S-sulfo-L-cysteine synthase (O-acetyl-L-serine-dependent): CSUB_C0704.
- L-Histidinol => L-Histidine. L-Histidinol + 2 NAD+ + H2O <=> L-Histidine + 2 NADH + 2 H+ (R01158, EC 1.1.1.23). Catalysed by histidinol dehydrogenase: CSUB_C0831.
- L-Leucine <=> 4-Methyl-2-oxopentanoate. L-Leucine + 2-Oxoglutarate <=> 4-Methyl-2-oxopentanoate + L-Glutamate (R01090, EC 2.6.1.42). Catalysed by branched-chain amino acid aminotransferase: CSUB_C1252.

Modules complete in this genome:
- Lysine biosynthesis, mediated by LysW, 2-aminoadipate => lysine (M00031)
- Citrate cycle, first carbon oxidation, oxaloacetate => 2-oxoglutarate (M00010)
- Glycolysis, core module involving three-carbon compounds (M00002)
- PRPP biosynthesis, ribose-5P => PRPP (M00005)
- Threonine biosynthesis, aspartate => homoserine => threonine (M00018)
- Ornithine biosynthesis, mediated by LysW, glutamate => ornithine (M00763)
- Leucine biosynthesis, 2-oxoisovalerate => 2-oxoisocaproate (M00432)
- Arginine biosynthesis, ornithine => arginine (M00844)
